Cardiolipin Biosynthesis CL(18:2(9Z,12Z)/18:2(9Z,12Z)/18:3(6Z,9Z,12Z)/18:3(9Z,12Z,15Z)) (SMP0081911, PW082927)

Organism: Arabidopsis thaliana
Category: Metabolite Pathway / Metabolic

Reactions and transport:
1. NADH + Dihydroxyacetone phosphate + Hydrogen Ion => NAD + Glycerol 3-phosphate; catalyst: Glycerol-3-phosphate dehydrogenase [NAD(+)], chloroplastic (DHAPRD)
2. Linoleoyl-CoA + Glycerol 3-phosphate => Coenzyme A + LPA(18:2(9Z,12Z)/0:0); catalyst: glycerol-3-phosphate acyltransferase 1 (GPAT1)
3. Linoleoyl-CoA + LPA(18:2(9Z,12Z)/0:0) => Coenzyme A + PA(18:2(9Z,12Z)/18:2(9Z,12Z)); catalyst: 1-acyl-sn-glycerol-3-phosphate acyltransferase 3 (LPAT3)
4. Transport: PA(18:2(9Z,12Z)/18:2(9Z,12Z)) [Mitochondrial Outer Membrane] => PA(18:2(9Z,12Z)/18:2(9Z,12Z)) [Mitochondrial Inner Membrane]
5. Cytidine triphosphate + PA(18:2(9Z,12Z)/18:2(9Z,12Z)) => CDP-DG(18:2(9Z,12Z)/18:2(9Z,12Z)) + Pyrophosphate; catalyst: Phosphatidate cytidylyltransferase 1 (CDS1); EC 2.7.7.41
6. CDP-DG(18:2(9Z,12Z)/18:2(9Z,12Z)) + Glycerol 3-phosphate => Cytidine monophosphate + PGP(18:2(9Z,12Z)/18:2(9Z,12Z)); catalyst: CDP-diacylglycerol--glycerol-3-phosphate 3-phosphatidyltransferase 1, chloroplastic (PGP1); EC 2.7.8.5
7. Water + PGP(18:2(9Z,12Z)/18:2(9Z,12Z)) => Phosphate + PG(18:2(9Z,12Z)/18:2(9Z,12Z)); catalyst: Putative dual specificity protein phosphatase DSP8 (AT2G35680)
8. CDP-DG(18:3(6Z,9Z,12Z)/18:3(9Z,12Z,15Z)) + PG(18:2(9Z,12Z)/18:2(9Z,12Z)) => Cytidine monophosphate + CL(18:2(9Z,12Z)/18:2(9Z,12Z)/18:3(6Z,9Z,12Z)/18:3(9Z,12Z,15Z)); catalyst: Cardiolipin synthase (CMP-forming), mitochondrial (CLS)

Linked pathways:
Glycolysis via Dihydroxyacetone phosphate

Proteins:
Cardiolipin synthase (CMP-forming), mitochondrial (CLS, Q93YW7); Phosphatidate cytidylyltransferase 1 (CDS1, O04928); 1-acyl-sn-glycerol-3-phosphate acyltransferase 3 (LPAT3, Q9SYC8); Putative dual specificity protein phosphatase DSP8 (AT2G35680, Q9ZQP1); glycerol-3-phosphate acyltransferase 1 (GPAT1, Q9SHJ5); CDP-diacylglycerol--glycerol-3-phosphate 3-phosphatidyltransferase 1, chloroplastic (PGP1, O80952); Glycerol-3-phosphate dehydrogenase [NAD(+)] 1, chloroplastic (DHAPRD, Q9SCX9)

Metabolites:
CDP-DG(18:2(9Z,12Z)/18:2(9Z,12Z)); CDP-DG(18:3(6Z,9Z,12Z)/18:3(9Z,12Z,15Z)); CL(18:2(9Z,12Z)/18:2(9Z,12Z)/18:3(6Z,9Z,12Z)/18:3(9Z,12Z,15Z)); Coenzyme A; Cytidine monophosphate; Cytidine triphosphate; Dihydroxyacetone phosphate; Glycerol 3-phosphate; Hydrogen Ion; LPA(18:2(9Z,12Z)/0:0); Linoleoyl-CoA; NAD; NADH; PA(18:2(9Z,12Z)/18:2(9Z,12Z)); PG(18:2(9Z,12Z)/18:2(9Z,12Z)); PGP(18:2(9Z,12Z)/18:2(9Z,12Z)); Phosphate; Pyrophosphate; Water

Description:
Cardiolipin (CL) is an important component of the inner mitochondrial membrane, and it is essential for the optimal function of numerous enzymes that are involved in mitochondrial energy metabolism (Wikipedia). Cardiolipin biosynthesis occurs mainly in the mitochondria. All membrane-localized enzymes are coloured dark green in the image. First, dihydroxyacetone phosphate (or glycerone phosphate) from glycolysis is used by the chloroplastic enzyme glycerol-3-phosphate dehydrogenase [NAD(+)] to synthesize sn-glycerol 3-phosphate. Second, the mitochondrial enzyme glycerol-3-phosphate acyltransferase esterifies an acyl-group to the sn-1 position of sn-glycerol 3-phosphate to form 1-acyl-sn-glycerol 3-phosphate (lysophosphatidic acid or LPA). Third, the enzyme 1-acyl-sn-glycerol-3-phosphate acyltransferase converts LPA into phosphatidic acid (PA or 1,2-diacyl-sn-glycerol 3-phosphate) by esterifying an acyl-group to the sn-2 position of the glycerol backbone. PA is then transferred to the inner mitochondrial membrane to continue cardiolipin synthesis. Fourth, magnesium-dependent phosphatidate cytidylyltransferase catalyzes the conversion of PA into CDP-diacylglycerol. Fifth, CDP-diacylglycerol--glycerol-3-phosphate 3-phosphatidyltransferase synthesizes phosphatidylglycerophosphate (PGP). Sixth, phosphatidylglycerophosphatase and protein-tyrosine phosphatase dephosphorylates PGP to form phosphatidylglycerol (PG). Last, cardiolipin synthase catalyzes the synthesis of cardiolipin by transferring a phosphatidyl group from a second CDP-diacylglycerol to PG. It requires a divalent metal cation cofactor.

References:
PMID 22409430, PMID 22303259, PMID 9628582, PMID 27862469, PMID 14593172, PMID 12897259, PMID 11130712, PMID 14993207, PMID 9085581, PMID 12068104, PMID 10617197